Cardiolipin Biosynthesis CL(22:5(7Z,10Z,13Z,16Z,19Z)/16:1(9Z)/20:5(5Z,8Z,11Z,14Z,17Z)/16:0) (SMP0690003)

Organism: Rattus norvegicus
Category: Metabolite Pathway / Metabolic

Summary
Cardiolipin (CL) is an important component of the inner mitochondrial membrane where it constitutes about 20% of the total lipid composition. It is essential for the optimal function of numerous enzymes that are involved in mitochondrial energy metabolism (Wikipedia). Cardiolipin biosynthesis occurs mainly in the mitochondria, but there also exists an alternative synthesis route for CDP-diacylglycerol that takes place in the endoplasmic reticulum. This second route may supplement this pathway. All membrane-localized enzymes are coloured dark green in the image. First, dihydroxyacetone phosphate (or glycerone phosphate) from glycolysis is used by the cytosolic enzyme glycerol-3-phosphate dehydrogenase [NAD(+)] to synthesize sn-glycerol 3-phosphate. Second, the mitochondrial outer membrane enzyme glycerol-3-phosphate acyltransferase esterifies an acyl-group to the sn-1 position of sn-glycerol 3-phosphate to form 1-acyl-sn-glycerol 3-phosphate (lysophosphatidic acid or LPA). Third, the enzyme 1-acyl-sn-glycerol-3-phosphate acyltransferase converts LPA into phosphatidic acid (PA or 1,2-diacyl-sn-glycerol 3-phosphate) by esterifying an acyl-group to the sn-2 position of the glycerol backbone. PA is then transferred to the inner mitochondrial membrane to continue cardiolipin synthesis. Fourth, magnesium-dependent phosphatidate cytidylyltransferase catalyzes the conversion of PA into CDP-diacylglycerol. Fifth, CDP-diacylglycerol--glycerol-3-phosphate 3-phosphatidyltransferase synthesizes phosphatidylglycerophosphate (PGP). Sixth, phosphatidylglycerophosphatase and protein-tyrosine phosphatase dephosphorylates PGP to form phosphatidylglycerol (PG). Last, cardiolipin synthase catalyzes the synthesis of cardiolipin by transferring a phosphatidyl group from a second CDP-diacylglycerol to PG. It requires a divalent metal cation cofactor.

References
PMID 15057822, PMID 22673903, PMID 15489334, PMID 15632090